Cardiolipin Biosynthesis CL(20:5(5Z,8Z,11Z,14Z,17Z)/18:4(6Z,9Z,12Z,15Z)/20:4(5Z,8Z,11Z,14Z)/16:0) (SMP0708093)

Organism: Rattus norvegicus
Category: Metabolite Pathway / Metabolic

Description
Cardiolipin (CL) is an important component of the inner mitochondrial membrane where it constitutes about 20% of the total lipid composition. It is essential for the optimal function of numerous enzymes that are involved in mitochondrial energy metabolism (Wikipedia). Cardiolipin biosynthesis occurs mainly in the mitochondria, but there also exists an alternative synthesis route for CDP-diacylglycerol that takes place in the endoplasmic reticulum. This second route may supplement this pathway. All membrane-localized enzymes are coloured dark green in the image. First, dihydroxyacetone phosphate (or glycerone phosphate) from glycolysis is used by the cytosolic enzyme glycerol-3-phosphate dehydrogenase [NAD(+)] to synthesize sn-glycerol 3-phosphate. Second, the mitochondrial outer membrane enzyme glycerol-3-phosphate acyltransferase esterifies an acyl-group to the sn-1 position of sn-glycerol 3-phosphate to form 1-acyl-sn-glycerol 3-phosphate (lysophosphatidic acid or LPA). Third, the enzyme 1-acyl-sn-glycerol-3-phosphate acyltransferase converts LPA into phosphatidic acid (PA or 1,2-diacyl-sn-glycerol 3-phosphate) by esterifying an acyl-group to the sn-2 position of the glycerol backbone. PA is then transferred to the inner mitochondrial membrane to continue cardiolipin synthesis. Fourth, magnesium-dependent phosphatidate cytidylyltransferase catalyzes the conversion of PA into CDP-diacylglycerol. Fifth, CDP-diacylglycerol--glycerol-3-phosphate 3-phosphatidyltransferase synthesizes phosphatidylglycerophosphate (PGP). Sixth, phosphatidylglycerophosphatase and protein-tyrosine phosphatase dephosphorylates PGP to form phosphatidylglycerol (PG). Last, cardiolipin synthase catalyzes the synthesis of cardiolipin by transferring a phosphatidyl group from a second CDP-diacylglycerol to PG. It requires a divalent metal cation cofactor.

References
PMID 15057822, PMID 22673903, PMID 15489334, PMID 15632090